One subsystem of acetateaerobicNH4 (SBRG/MetPath), a genome-scale metabolic model of Escherichia coli str. K-12 substr. MG1655: 14 reactions and 22 genes.

- 2-Demethylmenaquinol 8 + Fumarate -> 2-Demethylmenaquinone 8 + Succinate in the cytosol. Fumarate reductase (EC 1.3.99.1), encoded by frdD and frdC and frdB and frdA.
- ATP + Coenzyme A + Succinate <-> ADP + Phosphate + Succinyl-CoA in the cytosol. Succinyl-CoA synthetase (ADP-forming) (EC 6.2.1.5), encoded by sucC and sucD.
- Fumarate + H2O <-> L-Malate in the cytosol. Fumarase (EC 4.2.1.2), encoded by fumA or fumB or fumC.
- L-Malate + Nicotinamide adenine dinucleotide <-> H+ + Nicotinamide adenine dinucleotide - reduced + Oxaloacetate in the cytosol. Malate dehydrogenase (EC 1.1.1.299, 1.1.1.37), encoded by mdh.
- Acetyl-CoA + H2O + Oxaloacetate -> Citrate + Coenzyme A + H+ in the cytosol. Citrate synthase (EC 2.3.3.1, 2.3.3.16, 2.3.3.3), encoded by gltA.
- Citrate <-> Cis-Aconitate + H2O in the cytosol. Aconitase (half-reaction A, Citrate hydro-lyase) (EC 4.2.1.3), encoded by acnB or acnA.
- Cis-Aconitate + H2O <-> Isocitrate in the cytosol. Aconitase (half-reaction B, Isocitrate hydro-lyase) (EC 4.2.1.3), encoded by acnB or acnA.
- Isocitrate + Nicotinamide adenine dinucleotide phosphate <-> 2-Oxoglutarate + CO2 + Nicotinamide adenine dinucleotide phosphate - reduced in the cytosol. Isocitrate dehydrogenase (NADP) (EC 1.1.1.42), encoded by icd.
- 2-Oxoglutarate + Coenzyme A + Nicotinamide adenine dinucleotide -> CO2 + Nicotinamide adenine dinucleotide - reduced + Succinyl-CoA in the cytosol. 2-Oxogluterate dehydrogenase (EC 1.2.1.52, 1.2.4.2, 1.8.1.4), encoded by lpd and sucA and sucB.
- Citrate -> Acetate + Oxaloacetate in the cytosol. Citrate lyase (EC 4.1.3.6), encoded by (citF and citE and citD) and citX.
- L-Malate + O2 <-> Hydrogen peroxide + Oxaloacetate in the cytosol. Malate oxidase (EC 1.1.5.4), no gene assigned.
- L-Malate + Ubiquinone-8 -> Oxaloacetate + Ubiquinol-8 in the cytosol. Malate dehydrogenase (ubiquinone 8 as acceptor), encoded by mqo.
- L-Malate + Menaquinone 8 -> Menaquinol 8 + Oxaloacetate in the cytosol. Malate dehydrogenase (menaquinone 8 as acceptor), encoded by mqo.
- Fumarate + Menaquinol 8 -> Menaquinone 8 + Succinate in the cytosol. Fumarate reductase, encoded by frdD and frdC and frdB and frdA.

Genes: acnB, acnA, lpd, sucA, sucB, citF, citE, citD, citX, gltA, frdD, frdC, frdB, frdA, fumA, fumB, fumC, icd, mdh, mqo, sucC, sucD

Subsystem: Citric Acid Cycle